One subsystem of Burkholderia pseudomallei K96243 (ModelSEED/ProjectNotebooks), a genome-scale metabolic model of Burkholderia pseudomallei K96243: 6 reactions and 5 genes.
The model file names no subsystems; reactions are grouped by the subsystem or pathway that their identifiers have in BiGG, VMH, KEGG or MetaCyc, so a group may be only a fragment of its pathway.

1. Undecaprenyl-diphosphate phosphohydrolase, EC 3.6.1.27
   Bactoprenyl diphosphate + H2O → H+ + Phosphate + Undecaprenylphosphate  (cytosol)
   Genes: peg_4038 or peg_4092

2. UDPMurAc(oyl-L-Ala-D-gamma-Glu-L-Lys-D-Ala-D-Ala):undecaprenyl-, EC 2.7.8.13
   UDP-N-acetylmuramoyl-L-alanyl-D-glutamyl-6-carboxy-L-lysyl-D-alanyl- D-alanine + Undecaprenylphosphate ⇌ Undecaprenyl-diphospho-N-acetylmuramoyl-L-alanyl-D-glutamyl-meso-2-6-diaminopimeloyl-D-alanyl-D-alanine + UMP  (cytosol)
   Genes: peg_5643

3. UDPMurAc(oyl-L-Ala-D-gamma-Glu-L-Lys-D-Ala-D-Ala):undecaprenyl-, EC 2.7.8.13
   UDPMurAc(oyl-L-Ala-D-gamma-Glu-L-Lys-D-Ala-D-Ala) + Undecaprenylphosphate ⇌ UMP + MurAc(oyl-L-Ala-D-gamma-Glu-L-Lys-D-Ala-D-Ala)-diphospho- undecaprenol  (cytosol)
   Genes: peg_5643

4. UDP-N-acetylglucosamine-N-acetylmuramyl-(pentapeptide)pyrophosphoryl-undecaprenol N-acetylglucosamine transferase, EC 2.4.1.227
   UDP-N-acetylglucosamine + MurAc(oyl-L-Ala-D-gamma-Glu-L-Lys-D-Ala-D-Ala)-diphospho- undecaprenol ⇌ Undecaprenyl-diphospho-N-acetylmuramoyl-(N-acetylglucosamine)-L-alanyl-gamma-D-glutamyl-L-lysyl-D-alanyl-D-alanine + UDP  (cytosol)
   Genes: peg_5642

5. Undecaprenyl-diphospho-N-acetylmuramoyl-(N-acetylglucosamine)-, EC 6.3.5.-
   Undecaprenyl-diphospho-N-acetylmuramoyl-(N-acetylglucosamine)-L-alanyl-gamma-D-glutamyl-L-lysyl-D-alanyl-D-alanine + ATP + NH3 → H+ + Phosphate + Undecaprenyl-diphospho-N-acetylmuramoyl-(N-acetylglucosamine)-L-alanyl-D-isoglutaminyl-L-lysyl-D-alanyl-D-alanine + ADP  (cytosol)
   Genes: peg_4263

6. UDP-N-acetylglucosamine-N-acetylmuramyl-(pentapeptide)pyrophosphoryl-undecaprenol N-acetylglucosamine transferase, EC 2.4.1.227
   Undecaprenyl-diphospho-N-acetylmuramoyl-L-alanyl-D-glutamyl-meso-2-6-diaminopimeloyl-D-alanyl-D-alanine + UDP-N-acetylglucosamine ⇌ Undecaprenyl-diphospho-N-acetylmuramoyl--N-acetylglucosamine-L-ala-D-glu-meso-2-6-diaminopimeloyl-D-ala-D-ala + UDP  (cytosol)
   Genes: peg_5642

Subsystem: Peptidoglycan biosynthesis